A KEGG organism pathway
Organism: Rhodococcus sp. PD04 (Prokaryotes > Bacteria > Actinomycetota > Rhodococcus)
Derived from the reference map by orthology, which does not show that the pathway is active here.
Only part of this genome's gene assignments is listed here.

## Reactions
* Cholesterol => Cholest-4-en-3-one. Cholesterol + Oxygen <=> Cholest-4-en-3-one + Hydrogen peroxide (R01459, EC 1.1.3.6). Catalysed by cholesterol oxidase: U9J23_01980, U9J23_02590, U9J23_03410, U9J23_04010, U9J23_04385, U9J23_16945.
* Cholest-4-en-3-one => Delta4-Dafachronic acid. Cholest-4-en-3-one + 6 Reduced ferredoxin + 6 H+ + 3 Oxygen <=> Delta4-Dafachronic acid + 6 Oxidized ferredoxin + 4 H2O (R11357, EC 1.14.15.29). Catalysed by cholest-4-en-3-one 26-monooxygenase: U9J23_03035, U9J23_03970.
* Androstenedione => Androsta-1,4-diene-3,17-dione. Androstenedione + Acceptor <=> Androsta-1,4-diene-3,17-dione + Reduced acceptor (R09884, EC 1.3.99.4). Catalysed by 3-oxosteroid 1-dehydrogenase: kstD (U9J23_02695), U9J23_19405, U9J23_19560.
* Androsta-1,4-diene-3,17-dione => 9alpha-Hydroxyandrosta-1,4-diene-3,17-dione. Androsta-1,4-diene-3,17-dione + 2 Reduced ferredoxin + 2 H+ + Oxygen <=> 9alpha-Hydroxyandrosta-1,4-diene-3,17-dione + 2 Oxidized ferredoxin + H2O (R09860, EC 1.14.15.30). Catalysed by 3-ketosteroid 9alpha-monooxygenase subunit A: U9J23_02705, U9J23_02910, U9J23_19605, U9J23_20075, U9J23_22520; 3-ketosteroid 9alpha-monooxygenase subunit B: U9J23_02925, U9J23_17535, U9J23_22560.
* 3-Hydroxy-9,10-secoandrosta-1,3,5(10)-triene-9,17-dione => 3,4-Dihydroxy-9,10-secoandrosta-1,3,5(10)-triene-9,17-dione. 3-Hydroxy-9,10-secoandrosta-1,3,5(10)-triene-9,17-dione + Reduced FMN + Oxygen <=> 3,4-Dihydroxy-9,10-secoandrosta-1,3,5(10)-triene-9,17-dione + FMN + H2O (R09819, EC 1.14.14.12). Catalysed by 3-hydroxy-9,10-secoandrosta-1,3,5(10)-triene-9,17-dione monooxygenase: U9J23_02710, U9J23_02950, U9J23_02960, U9J23_03595, U9J23_07365, U9J23_19610, U9J23_20045; 3-hydroxy-9,10-secoandrosta-1,3,5(10)-triene-9,17-dione monooxygenase reductase component: U9J23_02970.
* 3,4-Dihydroxy-9,10-secoandrosta-1,3,5(10)-triene-9,17-dione => 3-Hydroxy-5,9,17-trioxo-4,5:9,10-disecoandrosta-1(10),2-dien-4-oate. 3,4-Dihydroxy-9,10-secoandrosta-1,3,5(10)-triene-9,17-dione + Oxygen <=> 3-Hydroxy-5,9,17-trioxo-4,5:9,10-disecoandrosta-1(10),2-dien-4-oate (R04597, EC 1.13.11.25). Catalysed by 3,4-dihydroxy-9,10-secoandrosta-1,3,5(10)-triene-9,17-dione 4,5-dioxygenase: U9J23_02720, U9J23_02955, bphC (U9J23_19615), bphC (U9J23_20050).
* 3-Hydroxy-5,9,17-trioxo-4,5:9,10-disecoandrosta-1(10),2-dien-4-oate => 3-[(3aS,4S,7aS)-7a-Methyl-1,5-dioxo-octahydro-1H-inden-4-yl]propanoate. 3-Hydroxy-5,9,17-trioxo-4,5:9,10-disecoandrosta-1(10),2-dien-4-oate + H2O <=> 3-[(3aS,4S,7aS)-7a-Methyl-1,5-dioxo-octahydro-1H-inden-4-yl]propanoate + (2Z,4Z)-2-Hydroxyhexa-2,4-dienoate (R09883, EC 3.7.1.17). Catalysed by 4,5:9,10-diseco-3-hydroxy-5,9,17-trioxoandrosta-1(10),2-diene-4-oate hydrolase: U9J23_02715.
* 3-[(3aS,4S,7aS)-7a-Methyl-1,5-dioxo-octahydro-1H-inden-4-yl]propanoate => 3-[(3aS,4S,7aS)-7a-Methyl-1,5-dioxo-octahydro-1H-inden-4-yl]propanoyl-CoA. ATP + 3-[(3aS,4S,7aS)-7a-Methyl-1,5-dioxo-octahydro-1H-inden-4-yl]propanoate + CoA <=> AMP + Diphosphate + 3-[(3aS,4S,7aS)-7a-Methyl-1,5-dioxo-octahydro-1H-inden-4-yl]propanoyl-CoA (R10769, EC 6.2.1.41). Catalysed by HIP---CoA ligase: U9J23_02810, U9J23_21060.
* 3-[(3aS,4S,5R,7aS)-5-Hydroxy-7a-methyl-1-oxooctahydro-1H-inden-4-yl]-3-oxopropanoyl-CoA => Acetyl-CoA + (3aS,4S,5R,7aS)-5-Hydroxy-7a-methyl-1-oxooctahydro-1H-indene-4-carboxyl-CoA. 3-[(3aS,4S,5R,7aS)-5-Hydroxy-7a-methyl-1-oxooctahydro-1H-inden-4-yl]-3-oxopropanoyl-CoA + CoA <=> (3aS,4S,5R,7aS)-5-Hydroxy-7a-methyl-1-oxooctahydro-1H-indene-4-carboxyl-CoA + Acetyl-CoA (R13479, EC 2.3.1.16). Catalysed by acetyl-CoA acyltransferase: U9J23_00765, U9J23_02830, U9J23_03030, U9J23_09170, U9J23_10805, U9J23_21260, U9J23_23135, U9J23_23585.
* (3aS,4S,5R,7aS)-5-Hydroxy-7a-methyl-1-oxooctahydro-1H-indene-4-carboxyl-CoA <=> (7aS)-7a-Methyl-1,5-dioxo-2,3,5,6,7,7a-hexahydro-1H-indene-4-carboxyl-CoA (R13480). Catalysed by acyl-CoA dehydrogenase: ipdC (U9J23_02870).
* (7aS)-7a-Methyl-1,5-dioxo-2,3,5,6,7,7a-hexahydro-1H-indene-4-carboxyl-CoA => (3R)-2-(2-carboxyethyl)-3-methyl-6-oxocyclohex-1-ene-1-carboxyl-CoA. (7aS)-7a-Methyl-1,5-dioxo-2,3,5,6,7,7a-hexahydro-1H-indene-4-carboxyl-CoA + H2O <=> (3R)-2-(2-carboxyethyl)-3-methyl-6-oxocyclohex-1-ene-1-carboxyl-CoA (R13481, EC 4.1.-.-). Catalysed by HIEC-CoA hydrolase: echA20 (U9J23_02885).
* (3R)-2-(2-carboxyethyl)-3-methyl-6-oxocyclohex-1-ene-1-carboxyl-CoA => 9-Carboxy-6-methyl-3,7-dioxononanoyl-CoA. (3R)-2-(2-carboxyethyl)-3-methyl-6-oxocyclohex-1-ene-1-carboxyl-CoA + H2O <=> 9-Carboxy-6-methyl-3,7-dioxononanoyl-CoA (R13482, EC 4.1.-.-). Catalysed by COCHEA-CoA hydrolase beta subunit: ipdB (U9J23_02875).
* 9-Carboxy-6-methyl-3,7-dioxononanoyl-CoA => Acetyl-CoA + 7-Carboxy-4-methyl-5-oxoheptanoyl-CoA. 9-Carboxy-6-methyl-3,7-dioxononanoyl-CoA + CoA <=> 7-Carboxy-4-methyl-5-oxoheptanoyl-CoA + Acetyl-CoA (R13483, EC 2.3.1.16). Catalysed by acetyl-CoA acyltransferase: U9J23_00765, U9J23_02830, U9J23_03030, U9J23_09170, U9J23_10805, U9J23_21260, U9J23_23135, U9J23_23585.
* Delta4-Dafachronic acid => (25S)-3-Oxocholest-4-en-26-oyl-CoA. ATP + Delta4-Dafachronic acid + CoA <=> AMP + Diphosphate + (25S)-3-Oxocholest-4-en-26-oyl-CoA (R10770, EC 6.2.1.42). Catalysed by 3-oxocholest-4-en-26-oate---CoA ligase: U9J23_03105.
* (25R)-3-Oxocholest-4-en-26-oate => (25R)-3-Oxocholest-4-en-26-oyl-CoA. (25R)-3-Oxocholest-4-en-26-oate + ATP + CoA <=> (25R)-3-Oxocholest-4-en-26-oyl-CoA + AMP + Diphosphate (R13461, EC 6.2.1.42). Catalysed by 3-oxocholest-4-en-26-oate---CoA ligase: U9J23_03105.
* (25R)-3-Oxocholest-4-en-26-oyl-CoA <=> (25S)-3-Oxocholest-4-en-26-oyl-CoA (R13462, EC 5.1.99.4). Catalysed by alpha-methylacyl-CoA racemase: U9J23_19040, U9J23_24635, U9J23_25620.
* 5-Androstene-3,17-dione <=> Androstenedione (R09955, EC 5.3.3.1). Catalysed by steroid Delta-isomerase: U9J23_03065, U9J23_19540, U9J23_24260.
* 3,24-Dioxocholest-4-en-26-oyl-CoA => Propanoyl-CoA + 3-Oxochol-4-en-24-oyl-CoA. 3,24-Dioxocholest-4-en-26-oyl-CoA + CoA <=> 3-Oxochol-4-en-24-oyl-CoA + Propanoyl-CoA (R13467, EC 2.3.1.16). Catalysed by acetyl-CoA acyltransferase: U9J23_00765, U9J23_02830, U9J23_03030, U9J23_09170, U9J23_10805, U9J23_21260, U9J23_23135, U9J23_23585.
* 3,22-Dioxochol-4-en-24-oyl-CoA => Acetyl-CoA + 3-Oxopregnene-20-carboxyl-CoA. 3,22-Dioxochol-4-en-24-oyl-CoA + CoA <=> 3-Oxopregnene-20-carboxyl-CoA + Acetyl-CoA (R13471, EC 2.3.1.16). Catalysed by acetyl-CoA acyltransferase: U9J23_00765, U9J23_02830, U9J23_03030, U9J23_09170, U9J23_10805, U9J23_21260, U9J23_23135, U9J23_23585.
* 17-Hydroxy-3-oxo-4-pregnene-20-carboxyl-CoA => Propanoyl-CoA + Androstenedione. 17-Hydroxy-3-oxo-4-pregnene-20-carboxyl-CoA <=> Androstenedione + Propanoyl-CoA (R13474, EC 4.1.3.-). Catalysed by 17-hydroxy-3-oxo-4-pregnene-20-carboxyl-CoA lyase: U9J23_02650, U9J23_02990.

Name of this pathway: Steroid degradation - Rhodococcus sp. PD04
KEGG pathway rhpd00984
Class: Metabolism > Xenobiotics biodegradation and metabolism
